Purine metabolism in an organism or community that the file does not name
Subsystem of MEint10152_SEED_model (celawson87/reverseEcology), a genome-scale metabolic model of an organism or community that the file does not name. It holds 28 reactions and 24 genes.
The model file names no subsystems; reactions are grouped by the subsystem or pathway that their identifiers have in BiGG, VMH, KEGG or MetaCyc, so a group may be only a fragment of its pathway.

- Deoxyadenosine + H+ + H2O → NH3 + Deoxyinosine in the cytosol_0. Deoxyadenosine aminohydrolase (EC 3.5.4.4), encoded by MEint10152_CDS_1186.
- H+ + ATP + Sulfate ⇌ APS + PPi in the cytosol_0. ATP:sulfate adenylyltransferase (EC 2.7.7.4), encoded by MEint10152_CDS_966 or MEint10152_CDS_965.
- ATP + APS ⇌ 3-phosphoadenylylsulfate + ADP in the cytosol_0. ATP:adenylylsulfate 3'-phosphotransferase (EC 2.7.1.25), encoded by MEint10152_CDS_965.
- Guanine + PRPP → GMP + PPi in the cytosol_0. GMP:pyrophosphate phosphoribosyltransferase (EC 2.4.2.7), encoded by MEint10152_CDS_698.
- ATP + GMP ⇌ ADP + GDP in the cytosol_0. ATP:(d)GMP phosphotransferase (EC 2.7.4.8), encoded by MEint10152_CDS_422.
- ATP + GTP ⇌ AMP + Guanosine 5'-triphosphate,3'-diphosphate in the cytosol_0. ATP:GTP 3'-pyrophosphotransferase (EC 2.7.6.5), encoded by MEint10152_CDS_1510.
- trdrd + ADP → trdox + H2O + dADP in the cytosol_0. Ribonucleotide reductase: ADP (EC 1.17.4.1), encoded by MEint10152_CDS_1517 and MEint10152_CDS_1516 and MEint10152_CDS_1536.
- ATP + dADP ⇌ dATP + ADP in the cytosol_0. ATP:nucleoside-diphosphate phosphatransferase (EC 2.7.4.6), encoded by MEint10152_CDS_1001.
- dAMP + ATP ⇌ dADP + ADP in the cytosol_0. ATP:AMP phosphotransferase (EC 2.7.4.3), encoded by MEint10152_CDS_1670.
- ATP + Adenosine ⇌ AMP + ADP in the cytosol_0. ATP:adenosine 5'-phosphotransferase (EC 2.7.1.20), encoded by MEint10152_CDS_1696.
- H+ + H2O + Adenosine → Inosine + NH3 in the cytosol_0. Adenosine aminohydrolase (EC 3.5.4.4), encoded by MEint10152_CDS_1186.
- HYXN + PRPP → IMP + PPi in the cytosol_0. IMP:pyrophosphate phosphoribosyltransferase (EC 2.4.2.8), encoded by MEint10152_CDS_698.
- IMP + H2O + NAD ⇌ H+ + XMP + NADH in the cytosol_0. IMP:NAD+ oxidoreductase (EC 1.1.1.205), encoded by MEint10152_CDS_1785 or MEint10152_CDS_15 or MEint10152_CDS_16.
- ATP + XMP + H2O + L-Glutamine → H+ + AMP + GMP + PPi + L-Glutamate in the cytosol_0. Xanthosine-5'-phosphate:L-glutamine amido-ligase (AMP-forming) (EC 6.3.5.2), encoded by MEint10152_CDS_17.
- IMP + L-Aspartate + GTP → 2 H+ + Phosphate + Adenylosuccinate + GDP in the cytosol_0. IMP:L-aspartate ligase (GDP-forming) (EC 6.3.4.4), encoded by MEint10152_CDS_1896.
- H2O + ADPribose → AMP + ribose-5-phosphate in the cytosol_0. ADPribose ribophosphohydrolase (EC 3.6.1.13), encoded by MEint10152_CDS_1082.
- ATP + IDP ⇌ ITP + ADP in the cytosol_0. ATP:nucleoside-diphosphate phosphatransferase (EC 2.7.4.6), encoded by MEint10152_CDS_1001.
- AMP + ATP ⇌ 2 ADP in the cytosol_0. ATP:AMP phosphotransferase (EC 2.7.4.3), encoded by MEint10152_CDS_1670.
- Adenine + PRPP → AMP + PPi in the cytosol_0. AMP:pyrophosphate phosphoribosyltransferase (EC 2.4.2.7), encoded by MEint10152_CDS_1509.
- trdrd + GDP → trdox + H2O + dGDP in the cytosol_0. Ribonucleotide reductase: GDP (EC 1.17.4.1), encoded by MEint10152_CDS_1517 and MEint10152_CDS_1516 and MEint10152_CDS_1536.
- dGMP + ATP ⇌ dGDP + ADP in the cytosol_0. ATP:(d)GMP phosphotransferase (EC 2.7.4.8), encoded by MEint10152_CDS_422.
- ATP + dGDP ⇌ dGTP + ADP in the cytosol_0. ATP:nucleoside-diphosphate phosphatransferase (EC 2.7.4.6), encoded by MEint10152_CDS_1001.
- ATP → cAMP + PPi in the cytosol_0. ATP pyrophosphate-lyase (cyclizing) (EC 4.6.1.1), encoded by MEint10152_CDS_1129 or MEint10152_CDS_1778 or MEint10152_CDS_646 or MEint10152_CDS_749 or MEint10152_CDS_1847.
- XAN + PRPP → XMP + PPi in the cytosol_0. XMP:pyrophosphate phosphoribosyltransferase (EC 2.4.2.22), encoded by MEint10152_CDS_698.
- ATP + GDP ⇌ GTP + ADP in the cytosol_0. ATP:nucleoside-diphosphate phosphatransferase (EC 2.7.4.6), encoded by MEint10152_CDS_1001.
- ATP + H2O → H+ + Phosphate + ADP in the cytosol_0. ATP phosphohydrolase (protein-secreting) (EC 3.6.3.50), encoded by unknown gene.
- H+ + 5-Hydroxy-2-oxo-4-ureido-2,5-dihydro-1H-imidazole-5-carboxylate → CO2 + (R)-Allantoin in the cytosol_0. rxn04457, encoded by unknown gene.
- H+ + 5-Hydroxy-2-oxo-4-ureido-2,5-dihydro-1H-imidazole-5-carboxylate → Allantoin + CO2 in the cytosol_0. rxn04456 (EC 4.1.1.-), encoded by unknown gene.

Genes: MEint10152_CDS_1186, MEint10152_CDS_966, MEint10152_CDS_965, MEint10152_CDS_698, MEint10152_CDS_1001, MEint10152_CDS_1510, MEint10152_CDS_1517, MEint10152_CDS_1516, MEint10152_CDS_1536, MEint10152_CDS_1670, MEint10152_CDS_1696, MEint10152_CDS_422, MEint10152_CDS_1082, MEint10152_CDS_17, MEint10152_CDS_1785, MEint10152_CDS_15, MEint10152_CDS_16, MEint10152_CDS_1509, MEint10152_CDS_1896, MEint10152_CDS_1129, MEint10152_CDS_1778, MEint10152_CDS_646, MEint10152_CDS_749, MEint10152_CDS_1847